Lactobacillus reuteri strain KLR4001 (Tjmoutinho/Lactobacillus): Propanoate metabolism
Organism: Limosilactobacillus reuteri
9 reactions and 13 genes.
The model file names no subsystems; reactions are grouped by the subsystem or pathway that their identifiers have in BiGG, VMH, KEGG or MetaCyc, so a group may be only a fragment of its pathway.

1. (S)-2-Methyl-3-oxopropanoyl-CoA:pyruvate carboxyltransferase (rxn00678_c), EC 2.1.3.1
   Pyruvate + D-methylmalonyl-CoA ⇌ Oxaloacetate + Propionyl-CoA  (cytosol)
   Genes: 1598_._303_._peg_._441

2. Malonyl-CoA:pyruvate carboxytransferase (rxn00258_c), EC 2.1.3.1
   Pyruvate + Malonyl-CoA ⇌ Acetyl-CoA + Oxaloacetate  (cytosol)
   Genes: 1598_._303_._peg_._441

3. propanoyl-CoA:phosphate propanoyltransferase (rxn00670_c), EC 2.3.1.-, 2.3.1.222, 2.3.1.8
   Phosphate + Propionyl-CoA ⇌ CoA + Propionyl phosphate  (cytosol)
   Genes: 1598_._303_._peg_._2194

4. ATP:propanoate phosphotransferase (rxn00985_c), EC 2.7.2.1, 2.7.2.15
   ATP + Propionate ⇌ ADP + Propionyl phosphate  (cytosol)
   Genes: 1598_._303_._peg_._1196 or 1598_._303_._peg_._279

5. Propane-1,2-diol hydro-lyase (rxn01709_c), EC 4.2.1.28
   1,2-Propanediol → H2O + Propanal  (cytosol)
   Genes: 1598_._303_._peg_._1210 or 1598_._303_._peg_._1208 or 1598_._303_._peg_._1209

6. Propane-1,3-diol:NAD+ 1-oxidoreductase (rxn01710_c), EC 1.1.1.1, 1.1.1.202
   NADH + H+ + Propanal ⇌ NAD + Optal  (cytosol)
   Genes: 1598_._303_._peg_._1010

7. 3-oxopropanoate:NADP+ oxidoreductase (CoA-malonylating) (rxn00532_c), EC 1.2.1.-, 1.2.1.18, 1.2.1.75
   NADP + CoA + 3-Oxopropanoate ⇌ NADPH + H+ + Malonyl-CoA  (cytosol)
   Genes: 1598_._303_._peg_._1552

8. 2-Hydroxybutyrate:NAD+ oxidoreductase (rxn00741_c), EC 1.1.1.27
   NAD + 2-Hydroxybutyrate ⇌ NADH + H+ + 2-Oxobutyrate  (cytosol)
   Genes: 1598_._303_._peg_._1345 or 1598_._303_._peg_._138 or 1598_._303_._peg_._1667 or 1598_._303_._peg_._1971

9. propanoyl-CoA:formate C-propanoyltransferase (rxn04794_c), EC 2.3.1.-, 2.3.1.54
   CoA + 2-Oxobutyrate → Formate + Propionyl-CoA  (cytosol)

Genes: 1598_._303_._peg_._441, 1598_._303_._peg_._1210, 1598_._303_._peg_._1208, 1598_._303_._peg_._1209, 1598_._303_._peg_._1552, 1598_._303_._peg_._2194, 1598_._303_._peg_._1196, 1598_._303_._peg_._279, 1598_._303_._peg_._1010, 1598_._303_._peg_._1345, 1598_._303_._peg_._138, 1598_._303_._peg_._1667, 1598_._303_._peg_._1971